Model Exported from COBRA Toolbox (emilpaulitz/PCM): Lightreactions (part 8 of 44)
Organism: an organism or community that the file does not name
1302 reactions and 102 genes.

407. ATPase (ATPase_h_EXP_8), EC 3.6.3.14
   Adenosine 5-diphosphate [chloroplast] + Orthophosphate [chloroplast] + 4 H+, proton [thylakoidLumen] + 0.032 prot_G01581 [chloroplast] + 0.0328775 prot_G01597 [chloroplast] + 0.00463818 prot_G01605 [chloroplast] + 0.00481268 prot_G01659 [chloroplast] + 0.0162728 prot_G01708 [chloroplast] + 0.0149979 prot_P56759 [chloroplast] -> H2O, water [chloroplast] + Adenosine 5-triphosphate [chloroplast] + 3 H+, proton [chloroplast]
   Genes: ATZin9_CG10490 and ATZin9_CG10730 and ATZin9_CG11110 and ATZin9_CG11120 and ATZin9_CG11130 and AtCg00130
   Rhea 13065, 13066; KEGG R00086; MetaNetX MNXR153054

408. ATPase (reversible) (ATPase_h_REV_EXP_8), EC 3.6.3.14
   H2O, water [chloroplast] + Adenosine 5-triphosphate [chloroplast] + 3 H+, proton [chloroplast] + 0.032 prot_G01581 [chloroplast] + 0.0328775 prot_G01597 [chloroplast] + 0.00463818 prot_G01605 [chloroplast] + 0.00481268 prot_G01659 [chloroplast] + 0.0162728 prot_G01708 [chloroplast] + 0.0149979 prot_P56759 [chloroplast] -> Adenosine 5-diphosphate [chloroplast] + Orthophosphate [chloroplast] + 4 H+, proton [thylakoidLumen]
   Genes: ATZin9_CG10490 and ATZin9_CG10730 and ATZin9_CG11110 and ATZin9_CG11120 and ATZin9_CG11130 and AtCg00130
   Rhea 13065, 13066; KEGG R00086; MetaNetX MNXR153054

409. ATPase (ATPase_h_EXP_80), EC 3.6.3.14
   Adenosine 5-diphosphate [chloroplast] + Orthophosphate [chloroplast] + 4 H+, proton [thylakoidLumen] + 0.00463818 prot_G01605 [chloroplast] + 0.0328775 prot_G01612 [chloroplast] + 0.00481268 prot_G01693 [chloroplast] + 0.032 prot_G01696 [chloroplast] + 0.0162728 prot_G01708 [chloroplast] + 0.0149979 prot_P56759 [chloroplast] -> H2O, water [chloroplast] + Adenosine 5-triphosphate [chloroplast] + 3 H+, proton [chloroplast]
   Genes: ATZin9_CG10050 and ATZin9_CG10480 and ATZin9_CG10670 and ATZin9_CG11110 and ATZin9_CG11120 and AtCg00130
   Rhea 13065, 13066; KEGG R00086; MetaNetX MNXR153054

410. ATPase (reversible) (ATPase_h_REV_EXP_80), EC 3.6.3.14
   H2O, water [chloroplast] + Adenosine 5-triphosphate [chloroplast] + 3 H+, proton [chloroplast] + 0.00463818 prot_G01605 [chloroplast] + 0.0328775 prot_G01612 [chloroplast] + 0.00481268 prot_G01693 [chloroplast] + 0.032 prot_G01696 [chloroplast] + 0.0162728 prot_G01708 [chloroplast] + 0.0149979 prot_P56759 [chloroplast] -> Adenosine 5-diphosphate [chloroplast] + Orthophosphate [chloroplast] + 4 H+, proton [thylakoidLumen]
   Genes: ATZin9_CG10050 and ATZin9_CG10480 and ATZin9_CG10670 and ATZin9_CG11110 and ATZin9_CG11120 and AtCg00130
   Rhea 13065, 13066; KEGG R00086; MetaNetX MNXR153054

411. ATPase (ATPase_h_EXP_81), EC 3.6.3.14
   Adenosine 5-diphosphate [chloroplast] + Orthophosphate [chloroplast] + 4 H+, proton [thylakoidLumen] + 0.0328775 prot_G01597 [chloroplast] + 0.00463818 prot_G01605 [chloroplast] + 0.00481268 prot_G01659 [chloroplast] + 0.0162728 prot_G01661 [chloroplast] + 0.032 prot_G01691 [chloroplast] + 0.0149979 prot_P56759 [chloroplast] -> H2O, water [chloroplast] + Adenosine 5-triphosphate [chloroplast] + 3 H+, proton [chloroplast]
   Genes: ATZin9_CG10160 and ATZin9_CG10270 and ATZin9_CG10730 and ATZin9_CG11120 and ATZin9_CG11130 and AtCg00130
   Rhea 13065, 13066; KEGG R00086; MetaNetX MNXR153054

412. ATPase (reversible) (ATPase_h_REV_EXP_81), EC 3.6.3.14
   H2O, water [chloroplast] + Adenosine 5-triphosphate [chloroplast] + 3 H+, proton [chloroplast] + 0.0328775 prot_G01597 [chloroplast] + 0.00463818 prot_G01605 [chloroplast] + 0.00481268 prot_G01659 [chloroplast] + 0.0162728 prot_G01661 [chloroplast] + 0.032 prot_G01691 [chloroplast] + 0.0149979 prot_P56759 [chloroplast] -> Adenosine 5-diphosphate [chloroplast] + Orthophosphate [chloroplast] + 4 H+, proton [thylakoidLumen]
   Genes: ATZin9_CG10160 and ATZin9_CG10270 and ATZin9_CG10730 and ATZin9_CG11120 and ATZin9_CG11130 and AtCg00130
   Rhea 13065, 13066; KEGG R00086; MetaNetX MNXR153054

413. ATPase (ATPase_h_EXP_82), EC 3.6.3.14
   Adenosine 5-diphosphate [chloroplast] + Orthophosphate [chloroplast] + 4 H+, proton [thylakoidLumen] + 0.00481268 prot_G01576 [chloroplast] + 0.0328775 prot_G01597 [chloroplast] + 0.00463818 prot_G01605 [chloroplast] + 0.0162728 prot_G01661 [chloroplast] + 0.032 prot_G01712 [chloroplast] + 0.0149979 prot_P56759 [chloroplast] -> H2O, water [chloroplast] + Adenosine 5-triphosphate [chloroplast] + 3 H+, proton [chloroplast]
   Genes: ATZin9_CG10160 and ATZin9_CG10260 and ATZin9_CG10740 and ATZin9_CG11120 and ATZin9_CG11130 and AtCg00130
   Rhea 13065, 13066; KEGG R00086; MetaNetX MNXR153054

414. ATPase (reversible) (ATPase_h_REV_EXP_82), EC 3.6.3.14
   H2O, water [chloroplast] + Adenosine 5-triphosphate [chloroplast] + 3 H+, proton [chloroplast] + 0.00481268 prot_G01576 [chloroplast] + 0.0328775 prot_G01597 [chloroplast] + 0.00463818 prot_G01605 [chloroplast] + 0.0162728 prot_G01661 [chloroplast] + 0.032 prot_G01712 [chloroplast] + 0.0149979 prot_P56759 [chloroplast] -> Adenosine 5-diphosphate [chloroplast] + Orthophosphate [chloroplast] + 4 H+, proton [thylakoidLumen]
   Genes: ATZin9_CG10160 and ATZin9_CG10260 and ATZin9_CG10740 and ATZin9_CG11120 and ATZin9_CG11130 and AtCg00130
   Rhea 13065, 13066; KEGG R00086; MetaNetX MNXR153054

415. ATPase (ATPase_h_EXP_83), EC 3.6.3.14
   Adenosine 5-diphosphate [chloroplast] + Orthophosphate [chloroplast] + 4 H+, proton [thylakoidLumen] + 0.0162728 prot_G01564 [chloroplast] + 0.032 prot_G01581 [chloroplast] + 0.0328775 prot_G01597 [chloroplast] + 0.00463818 prot_G01605 [chloroplast] + 0.00481268 prot_G01700 [chloroplast] + 0.0149979 prot_P56759 [chloroplast] -> H2O, water [chloroplast] + Adenosine 5-triphosphate [chloroplast] + 3 H+, proton [chloroplast]
   Genes: ATZin9_CG10060 and ATZin9_CG10490 and ATZin9_CG10600 and ATZin9_CG11120 and ATZin9_CG11130 and AtCg00130
   Rhea 13065, 13066; KEGG R00086; MetaNetX MNXR153054

416. ATPase (reversible) (ATPase_h_REV_EXP_83), EC 3.6.3.14
   H2O, water [chloroplast] + Adenosine 5-triphosphate [chloroplast] + 3 H+, proton [chloroplast] + 0.0162728 prot_G01564 [chloroplast] + 0.032 prot_G01581 [chloroplast] + 0.0328775 prot_G01597 [chloroplast] + 0.00463818 prot_G01605 [chloroplast] + 0.00481268 prot_G01700 [chloroplast] + 0.0149979 prot_P56759 [chloroplast] -> Adenosine 5-diphosphate [chloroplast] + Orthophosphate [chloroplast] + 4 H+, proton [thylakoidLumen]
   Genes: ATZin9_CG10060 and ATZin9_CG10490 and ATZin9_CG10600 and ATZin9_CG11120 and ATZin9_CG11130 and AtCg00130
   Rhea 13065, 13066; KEGG R00086; MetaNetX MNXR153054

417. ATPase (ATPase_h_EXP_84), EC 3.6.3.14
   Adenosine 5-diphosphate [chloroplast] + Orthophosphate [chloroplast] + 4 H+, proton [thylakoidLumen] + 0.0162728 prot_G01564 [chloroplast] + 0.032 prot_G01588 [chloroplast] + 0.0328775 prot_G01597 [chloroplast] + 0.00463818 prot_G01605 [chloroplast] + 0.00481268 prot_G01693 [chloroplast] + 0.0149979 prot_P56759 [chloroplast] -> H2O, water [chloroplast] + Adenosine 5-triphosphate [chloroplast] + 3 H+, proton [chloroplast]
   Genes: ATZin9_CG10060 and ATZin9_CG10480 and ATZin9_CG10610 and ATZin9_CG11120 and ATZin9_CG11130 and AtCg00130
   Rhea 13065, 13066; KEGG R00086; MetaNetX MNXR153054

418. ATPase (reversible) (ATPase_h_REV_EXP_84), EC 3.6.3.14
   H2O, water [chloroplast] + Adenosine 5-triphosphate [chloroplast] + 3 H+, proton [chloroplast] + 0.0162728 prot_G01564 [chloroplast] + 0.032 prot_G01588 [chloroplast] + 0.0328775 prot_G01597 [chloroplast] + 0.00463818 prot_G01605 [chloroplast] + 0.00481268 prot_G01693 [chloroplast] + 0.0149979 prot_P56759 [chloroplast] -> Adenosine 5-diphosphate [chloroplast] + Orthophosphate [chloroplast] + 4 H+, proton [thylakoidLumen]
   Genes: ATZin9_CG10060 and ATZin9_CG10480 and ATZin9_CG10610 and ATZin9_CG11120 and ATZin9_CG11130 and AtCg00130
   Rhea 13065, 13066; KEGG R00086; MetaNetX MNXR153054

419. ATPase (ATPase_h_EXP_85), EC 3.6.3.14
   Adenosine 5-diphosphate [chloroplast] + Orthophosphate [chloroplast] + 4 H+, proton [thylakoidLumen] + 0.032 prot_G01581 [chloroplast] + 0.0328775 prot_G01597 [chloroplast] + 0.00463818 prot_G01605 [chloroplast] + 0.0162728 prot_G01661 [chloroplast] + 0.00481268 prot_G01693 [chloroplast] + 0.0149979 prot_P56759 [chloroplast] -> H2O, water [chloroplast] + Adenosine 5-triphosphate [chloroplast] + 3 H+, proton [chloroplast]
   Genes: ATZin9_CG10160 and ATZin9_CG10480 and ATZin9_CG10490 and ATZin9_CG11120 and ATZin9_CG11130 and AtCg00130
   Rhea 13065, 13066; KEGG R00086; MetaNetX MNXR153054

420. ATPase (reversible) (ATPase_h_REV_EXP_85), EC 3.6.3.14
   H2O, water [chloroplast] + Adenosine 5-triphosphate [chloroplast] + 3 H+, proton [chloroplast] + 0.032 prot_G01581 [chloroplast] + 0.0328775 prot_G01597 [chloroplast] + 0.00463818 prot_G01605 [chloroplast] + 0.0162728 prot_G01661 [chloroplast] + 0.00481268 prot_G01693 [chloroplast] + 0.0149979 prot_P56759 [chloroplast] -> Adenosine 5-diphosphate [chloroplast] + Orthophosphate [chloroplast] + 4 H+, proton [thylakoidLumen]
   Genes: ATZin9_CG10160 and ATZin9_CG10480 and ATZin9_CG10490 and ATZin9_CG11120 and ATZin9_CG11130 and AtCg00130
   Rhea 13065, 13066; KEGG R00086; MetaNetX MNXR153054

421. ATPase (ATPase_h_EXP_86), EC 3.6.3.14
   Adenosine 5-diphosphate [chloroplast] + Orthophosphate [chloroplast] + 4 H+, proton [thylakoidLumen] + 0.00463818 prot_G01605 [chloroplast] + 0.00481268 prot_G01659 [chloroplast] + 0.032 prot_G01691 [chloroplast] + 0.0328775 prot_G01704 [chloroplast] + 0.0162728 prot_G01708 [chloroplast] + 0.0149979 prot_P56759 [chloroplast] -> H2O, water [chloroplast] + Adenosine 5-triphosphate [chloroplast] + 3 H+, proton [chloroplast]
   Genes: ATZin9_CG10150 and ATZin9_CG10270 and ATZin9_CG10730 and ATZin9_CG11110 and ATZin9_CG11120 and AtCg00130
   Rhea 13065, 13066; KEGG R00086; MetaNetX MNXR153054

422. ATPase (reversible) (ATPase_h_REV_EXP_86), EC 3.6.3.14
   H2O, water [chloroplast] + Adenosine 5-triphosphate [chloroplast] + 3 H+, proton [chloroplast] + 0.00463818 prot_G01605 [chloroplast] + 0.00481268 prot_G01659 [chloroplast] + 0.032 prot_G01691 [chloroplast] + 0.0328775 prot_G01704 [chloroplast] + 0.0162728 prot_G01708 [chloroplast] + 0.0149979 prot_P56759 [chloroplast] -> Adenosine 5-diphosphate [chloroplast] + Orthophosphate [chloroplast] + 4 H+, proton [thylakoidLumen]
   Genes: ATZin9_CG10150 and ATZin9_CG10270 and ATZin9_CG10730 and ATZin9_CG11110 and ATZin9_CG11120 and AtCg00130
   Rhea 13065, 13066; KEGG R00086; MetaNetX MNXR153054

423. ATPase (ATPase_h_EXP_87), EC 3.6.3.14
   Adenosine 5-diphosphate [chloroplast] + Orthophosphate [chloroplast] + 4 H+, proton [thylakoidLumen] + 0.00481268 prot_G01576 [chloroplast] + 0.00463818 prot_G01605 [chloroplast] + 0.0328775 prot_G01704 [chloroplast] + 0.0162728 prot_G01708 [chloroplast] + 0.032 prot_G01712 [chloroplast] + 0.0149979 prot_P56759 [chloroplast] -> H2O, water [chloroplast] + Adenosine 5-triphosphate [chloroplast] + 3 H+, proton [chloroplast]
   Genes: ATZin9_CG10150 and ATZin9_CG10260 and ATZin9_CG10740 and ATZin9_CG11110 and ATZin9_CG11120 and AtCg00130
   Rhea 13065, 13066; KEGG R00086; MetaNetX MNXR153054

424. ATPase (reversible) (ATPase_h_REV_EXP_87), EC 3.6.3.14
   H2O, water [chloroplast] + Adenosine 5-triphosphate [chloroplast] + 3 H+, proton [chloroplast] + 0.00481268 prot_G01576 [chloroplast] + 0.00463818 prot_G01605 [chloroplast] + 0.0328775 prot_G01704 [chloroplast] + 0.0162728 prot_G01708 [chloroplast] + 0.032 prot_G01712 [chloroplast] + 0.0149979 prot_P56759 [chloroplast] -> Adenosine 5-diphosphate [chloroplast] + Orthophosphate [chloroplast] + 4 H+, proton [thylakoidLumen]
   Genes: ATZin9_CG10150 and ATZin9_CG10260 and ATZin9_CG10740 and ATZin9_CG11110 and ATZin9_CG11120 and AtCg00130
   Rhea 13065, 13066; KEGG R00086; MetaNetX MNXR153054

425. ATPase (ATPase_h_EXP_88), EC 3.6.3.14
   Adenosine 5-diphosphate [chloroplast] + Orthophosphate [chloroplast] + 4 H+, proton [thylakoidLumen] + 0.032 prot_G01581 [chloroplast] + 0.00463818 prot_G01605 [chloroplast] + 0.0328775 prot_G01612 [chloroplast] + 0.00481268 prot_G01700 [chloroplast] + 0.0162728 prot_G01708 [chloroplast] + 0.0149979 prot_P56759 [chloroplast] -> H2O, water [chloroplast] + Adenosine 5-triphosphate [chloroplast] + 3 H+, proton [chloroplast]
   Genes: ATZin9_CG10050 and ATZin9_CG10490 and ATZin9_CG10600 and ATZin9_CG11110 and ATZin9_CG11120 and AtCg00130
   Rhea 13065, 13066; KEGG R00086; MetaNetX MNXR153054

426. ATPase (reversible) (ATPase_h_REV_EXP_88), EC 3.6.3.14
   H2O, water [chloroplast] + Adenosine 5-triphosphate [chloroplast] + 3 H+, proton [chloroplast] + 0.032 prot_G01581 [chloroplast] + 0.00463818 prot_G01605 [chloroplast] + 0.0328775 prot_G01612 [chloroplast] + 0.00481268 prot_G01700 [chloroplast] + 0.0162728 prot_G01708 [chloroplast] + 0.0149979 prot_P56759 [chloroplast] -> Adenosine 5-diphosphate [chloroplast] + Orthophosphate [chloroplast] + 4 H+, proton [thylakoidLumen]
   Genes: ATZin9_CG10050 and ATZin9_CG10490 and ATZin9_CG10600 and ATZin9_CG11110 and ATZin9_CG11120 and AtCg00130
   Rhea 13065, 13066; KEGG R00086; MetaNetX MNXR153054

427. ATPase (ATPase_h_EXP_89), EC 3.6.3.14
   Adenosine 5-diphosphate [chloroplast] + Orthophosphate [chloroplast] + 4 H+, proton [thylakoidLumen] + 0.032 prot_G01588 [chloroplast] + 0.00463818 prot_G01605 [chloroplast] + 0.0328775 prot_G01612 [chloroplast] + 0.00481268 prot_G01693 [chloroplast] + 0.0162728 prot_G01708 [chloroplast] + 0.0149979 prot_P56759 [chloroplast] -> H2O, water [chloroplast] + Adenosine 5-triphosphate [chloroplast] + 3 H+, proton [chloroplast]
   Genes: ATZin9_CG10050 and ATZin9_CG10480 and ATZin9_CG10610 and ATZin9_CG11110 and ATZin9_CG11120 and AtCg00130
   Rhea 13065, 13066; KEGG R00086; MetaNetX MNXR153054

428. ATPase (reversible) (ATPase_h_REV_EXP_89), EC 3.6.3.14
   H2O, water [chloroplast] + Adenosine 5-triphosphate [chloroplast] + 3 H+, proton [chloroplast] + 0.032 prot_G01588 [chloroplast] + 0.00463818 prot_G01605 [chloroplast] + 0.0328775 prot_G01612 [chloroplast] + 0.00481268 prot_G01693 [chloroplast] + 0.0162728 prot_G01708 [chloroplast] + 0.0149979 prot_P56759 [chloroplast] -> Adenosine 5-diphosphate [chloroplast] + Orthophosphate [chloroplast] + 4 H+, proton [thylakoidLumen]
   Genes: ATZin9_CG10050 and ATZin9_CG10480 and ATZin9_CG10610 and ATZin9_CG11110 and ATZin9_CG11120 and AtCg00130
   Rhea 13065, 13066; KEGG R00086; MetaNetX MNXR153054

429. ATPase (ATPase_h_EXP_9), EC 3.6.3.14
   Adenosine 5-diphosphate [chloroplast] + Orthophosphate [chloroplast] + 4 H+, proton [thylakoidLumen] + 0.0328775 prot_G01597 [chloroplast] + 0.00463818 prot_G01605 [chloroplast] + 0.00481268 prot_G01693 [chloroplast] + 0.0162728 prot_G01708 [chloroplast] + 0.032 prot_G01712 [chloroplast] + 0.0149979 prot_P56759 [chloroplast] -> H2O, water [chloroplast] + Adenosine 5-triphosphate [chloroplast] + 3 H+, proton [chloroplast]
   Genes: ATZin9_CG10480 and ATZin9_CG10740 and ATZin9_CG11110 and ATZin9_CG11120 and ATZin9_CG11130 and AtCg00130
   Rhea 13065, 13066; KEGG R00086; MetaNetX MNXR153054

430. ATPase (reversible) (ATPase_h_REV_EXP_9), EC 3.6.3.14
   H2O, water [chloroplast] + Adenosine 5-triphosphate [chloroplast] + 3 H+, proton [chloroplast] + 0.0328775 prot_G01597 [chloroplast] + 0.00463818 prot_G01605 [chloroplast] + 0.00481268 prot_G01693 [chloroplast] + 0.0162728 prot_G01708 [chloroplast] + 0.032 prot_G01712 [chloroplast] + 0.0149979 prot_P56759 [chloroplast] -> Adenosine 5-diphosphate [chloroplast] + Orthophosphate [chloroplast] + 4 H+, proton [thylakoidLumen]
   Genes: ATZin9_CG10480 and ATZin9_CG10740 and ATZin9_CG11110 and ATZin9_CG11120 and ATZin9_CG11130 and AtCg00130
   Rhea 13065, 13066; KEGG R00086; MetaNetX MNXR153054

431. ATPase (ATPase_h_EXP_90), EC 3.6.3.14
   Adenosine 5-diphosphate [chloroplast] + Orthophosphate [chloroplast] + 4 H+, proton [thylakoidLumen] + 0.032 prot_G01581 [chloroplast] + 0.00463818 prot_G01605 [chloroplast] + 0.00481268 prot_G01693 [chloroplast] + 0.0328775 prot_G01704 [chloroplast] + 0.0162728 prot_G01708 [chloroplast] + 0.0149979 prot_P56759 [chloroplast] -> H2O, water [chloroplast] + Adenosine 5-triphosphate [chloroplast] + 3 H+, proton [chloroplast]
   Genes: ATZin9_CG10150 and ATZin9_CG10480 and ATZin9_CG10490 and ATZin9_CG11110 and ATZin9_CG11120 and AtCg00130
   Rhea 13065, 13066; KEGG R00086; MetaNetX MNXR153054

432. ATPase (reversible) (ATPase_h_REV_EXP_90), EC 3.6.3.14
   H2O, water [chloroplast] + Adenosine 5-triphosphate [chloroplast] + 3 H+, proton [chloroplast] + 0.032 prot_G01581 [chloroplast] + 0.00463818 prot_G01605 [chloroplast] + 0.00481268 prot_G01693 [chloroplast] + 0.0328775 prot_G01704 [chloroplast] + 0.0162728 prot_G01708 [chloroplast] + 0.0149979 prot_P56759 [chloroplast] -> Adenosine 5-diphosphate [chloroplast] + Orthophosphate [chloroplast] + 4 H+, proton [thylakoidLumen]
   Genes: ATZin9_CG10150 and ATZin9_CG10480 and ATZin9_CG10490 and ATZin9_CG11110 and ATZin9_CG11120 and AtCg00130
   Rhea 13065, 13066; KEGG R00086; MetaNetX MNXR153054

433. ATPase (ATPase_h_EXP_91), EC 3.6.3.14
   Adenosine 5-diphosphate [chloroplast] + Orthophosphate [chloroplast] + 4 H+, proton [thylakoidLumen] + 0.00481268 prot_G01587 [chloroplast] + 0.0328775 prot_G01597 [chloroplast] + 0.00463818 prot_G01605 [chloroplast] + 0.0162728 prot_G01661 [chloroplast] + 0.032 prot_G01691 [chloroplast] + 0.0149979 prot_P56759 [chloroplast] -> H2O, water [chloroplast] + Adenosine 5-triphosphate [chloroplast] + 3 H+, proton [chloroplast]
   Genes: ATZin9_CG10160 and ATZin9_CG10270 and ATZin9_CG10660 and ATZin9_CG11120 and ATZin9_CG11130 and AtCg00130
   Rhea 13065, 13066; KEGG R00086; MetaNetX MNXR153054

434. ATPase (reversible) (ATPase_h_REV_EXP_91), EC 3.6.3.14
   H2O, water [chloroplast] + Adenosine 5-triphosphate [chloroplast] + 3 H+, proton [chloroplast] + 0.00481268 prot_G01587 [chloroplast] + 0.0328775 prot_G01597 [chloroplast] + 0.00463818 prot_G01605 [chloroplast] + 0.0162728 prot_G01661 [chloroplast] + 0.032 prot_G01691 [chloroplast] + 0.0149979 prot_P56759 [chloroplast] -> Adenosine 5-diphosphate [chloroplast] + Orthophosphate [chloroplast] + 4 H+, proton [thylakoidLumen]
   Genes: ATZin9_CG10160 and ATZin9_CG10270 and ATZin9_CG10660 and ATZin9_CG11120 and ATZin9_CG11130 and AtCg00130
   Rhea 13065, 13066; KEGG R00086; MetaNetX MNXR153054

435. ATPase (ATPase_h_EXP_92), EC 3.6.3.14
   Adenosine 5-diphosphate [chloroplast] + Orthophosphate [chloroplast] + 4 H+, proton [thylakoidLumen] + 0.00481268 prot_G01576 [chloroplast] + 0.0328775 prot_G01597 [chloroplast] + 0.00463818 prot_G01605 [chloroplast] + 0.0162728 prot_G01661 [chloroplast] + 0.032 prot_G01696 [chloroplast] + 0.0149979 prot_P56759 [chloroplast] -> H2O, water [chloroplast] + Adenosine 5-triphosphate [chloroplast] + 3 H+, proton [chloroplast]
   Genes: ATZin9_CG10160 and ATZin9_CG10260 and ATZin9_CG10670 and ATZin9_CG11120 and ATZin9_CG11130 and AtCg00130
   Rhea 13065, 13066; KEGG R00086; MetaNetX MNXR153054

436. ATPase (reversible) (ATPase_h_REV_EXP_92), EC 3.6.3.14
   H2O, water [chloroplast] + Adenosine 5-triphosphate [chloroplast] + 3 H+, proton [chloroplast] + 0.00481268 prot_G01576 [chloroplast] + 0.0328775 prot_G01597 [chloroplast] + 0.00463818 prot_G01605 [chloroplast] + 0.0162728 prot_G01661 [chloroplast] + 0.032 prot_G01696 [chloroplast] + 0.0149979 prot_P56759 [chloroplast] -> Adenosine 5-diphosphate [chloroplast] + Orthophosphate [chloroplast] + 4 H+, proton [thylakoidLumen]
   Genes: ATZin9_CG10160 and ATZin9_CG10260 and ATZin9_CG10670 and ATZin9_CG11120 and ATZin9_CG11130 and AtCg00130
   Rhea 13065, 13066; KEGG R00086; MetaNetX MNXR153054

437. ATPase (ATPase_h_EXP_93), EC 3.6.3.14
   Adenosine 5-diphosphate [chloroplast] + Orthophosphate [chloroplast] + 4 H+, proton [thylakoidLumen] + 0.00481268 prot_G01587 [chloroplast] + 0.00463818 prot_G01605 [chloroplast] + 0.032 prot_G01691 [chloroplast] + 0.0328775 prot_G01704 [chloroplast] + 0.0162728 prot_G01708 [chloroplast] + 0.0149979 prot_P56759 [chloroplast] -> H2O, water [chloroplast] + Adenosine 5-triphosphate [chloroplast] + 3 H+, proton [chloroplast]
   Genes: ATZin9_CG10150 and ATZin9_CG10270 and ATZin9_CG10660 and ATZin9_CG11110 and ATZin9_CG11120 and AtCg00130
   Rhea 13065, 13066; KEGG R00086; MetaNetX MNXR153054

438. ATPase (reversible) (ATPase_h_REV_EXP_93), EC 3.6.3.14
   H2O, water [chloroplast] + Adenosine 5-triphosphate [chloroplast] + 3 H+, proton [chloroplast] + 0.00481268 prot_G01587 [chloroplast] + 0.00463818 prot_G01605 [chloroplast] + 0.032 prot_G01691 [chloroplast] + 0.0328775 prot_G01704 [chloroplast] + 0.0162728 prot_G01708 [chloroplast] + 0.0149979 prot_P56759 [chloroplast] -> Adenosine 5-diphosphate [chloroplast] + Orthophosphate [chloroplast] + 4 H+, proton [thylakoidLumen]
   Genes: ATZin9_CG10150 and ATZin9_CG10270 and ATZin9_CG10660 and ATZin9_CG11110 and ATZin9_CG11120 and AtCg00130
   Rhea 13065, 13066; KEGG R00086; MetaNetX MNXR153054

439. ATPase (ATPase_h_EXP_94), EC 3.6.3.14
   Adenosine 5-diphosphate [chloroplast] + Orthophosphate [chloroplast] + 4 H+, proton [thylakoidLumen] + 0.00481268 prot_G01576 [chloroplast] + 0.00463818 prot_G01605 [chloroplast] + 0.032 prot_G01696 [chloroplast] + 0.0328775 prot_G01704 [chloroplast] + 0.0162728 prot_G01708 [chloroplast] + 0.0149979 prot_P56759 [chloroplast] -> H2O, water [chloroplast] + Adenosine 5-triphosphate [chloroplast] + 3 H+, proton [chloroplast]
   Genes: ATZin9_CG10150 and ATZin9_CG10260 and ATZin9_CG10670 and ATZin9_CG11110 and ATZin9_CG11120 and AtCg00130
   Rhea 13065, 13066; KEGG R00086; MetaNetX MNXR153054

440. ATPase (reversible) (ATPase_h_REV_EXP_94), EC 3.6.3.14
   H2O, water [chloroplast] + Adenosine 5-triphosphate [chloroplast] + 3 H+, proton [chloroplast] + 0.00481268 prot_G01576 [chloroplast] + 0.00463818 prot_G01605 [chloroplast] + 0.032 prot_G01696 [chloroplast] + 0.0328775 prot_G01704 [chloroplast] + 0.0162728 prot_G01708 [chloroplast] + 0.0149979 prot_P56759 [chloroplast] -> Adenosine 5-diphosphate [chloroplast] + Orthophosphate [chloroplast] + 4 H+, proton [thylakoidLumen]
   Genes: ATZin9_CG10150 and ATZin9_CG10260 and ATZin9_CG10670 and ATZin9_CG11110 and ATZin9_CG11120 and AtCg00130
   Rhea 13065, 13066; KEGG R00086; MetaNetX MNXR153054

441. ATPase (ATPase_h_EXP_95), EC 3.6.3.14
   Adenosine 5-diphosphate [chloroplast] + Orthophosphate [chloroplast] + 4 H+, proton [thylakoidLumen] + 0.0162728 prot_G01564 [chloroplast] + 0.0328775 prot_G01597 [chloroplast] + 0.00463818 prot_G01605 [chloroplast] + 0.00481268 prot_G01659 [chloroplast] + 0.032 prot_G01691 [chloroplast] + 0.0149979 prot_P56759 [chloroplast] -> H2O, water [chloroplast] + Adenosine 5-triphosphate [chloroplast] + 3 H+, proton [chloroplast]
   Genes: ATZin9_CG10060 and ATZin9_CG10270 and ATZin9_CG10730 and ATZin9_CG11120 and ATZin9_CG11130 and AtCg00130
   Rhea 13065, 13066; KEGG R00086; MetaNetX MNXR153054

442. ATPase (reversible) (ATPase_h_REV_EXP_95), EC 3.6.3.14
   H2O, water [chloroplast] + Adenosine 5-triphosphate [chloroplast] + 3 H+, proton [chloroplast] + 0.0162728 prot_G01564 [chloroplast] + 0.0328775 prot_G01597 [chloroplast] + 0.00463818 prot_G01605 [chloroplast] + 0.00481268 prot_G01659 [chloroplast] + 0.032 prot_G01691 [chloroplast] + 0.0149979 prot_P56759 [chloroplast] -> Adenosine 5-diphosphate [chloroplast] + Orthophosphate [chloroplast] + 4 H+, proton [thylakoidLumen]
   Genes: ATZin9_CG10060 and ATZin9_CG10270 and ATZin9_CG10730 and ATZin9_CG11120 and ATZin9_CG11130 and AtCg00130
   Rhea 13065, 13066; KEGG R00086; MetaNetX MNXR153054

443. ATPase (ATPase_h_EXP_96), EC 3.6.3.14
   Adenosine 5-diphosphate [chloroplast] + Orthophosphate [chloroplast] + 4 H+, proton [thylakoidLumen] + 0.0162728 prot_G01564 [chloroplast] + 0.00481268 prot_G01576 [chloroplast] + 0.0328775 prot_G01597 [chloroplast] + 0.00463818 prot_G01605 [chloroplast] + 0.032 prot_G01712 [chloroplast] + 0.0149979 prot_P56759 [chloroplast] -> H2O, water [chloroplast] + Adenosine 5-triphosphate [chloroplast] + 3 H+, proton [chloroplast]
   Genes: ATZin9_CG10060 and ATZin9_CG10260 and ATZin9_CG10740 and ATZin9_CG11120 and ATZin9_CG11130 and AtCg00130
   Rhea 13065, 13066; KEGG R00086; MetaNetX MNXR153054

444. ATPase (reversible) (ATPase_h_REV_EXP_96), EC 3.6.3.14
   H2O, water [chloroplast] + Adenosine 5-triphosphate [chloroplast] + 3 H+, proton [chloroplast] + 0.0162728 prot_G01564 [chloroplast] + 0.00481268 prot_G01576 [chloroplast] + 0.0328775 prot_G01597 [chloroplast] + 0.00463818 prot_G01605 [chloroplast] + 0.032 prot_G01712 [chloroplast] + 0.0149979 prot_P56759 [chloroplast] -> Adenosine 5-diphosphate [chloroplast] + Orthophosphate [chloroplast] + 4 H+, proton [thylakoidLumen]
   Genes: ATZin9_CG10060 and ATZin9_CG10260 and ATZin9_CG10740 and ATZin9_CG11120 and ATZin9_CG11130 and AtCg00130
   Rhea 13065, 13066; KEGG R00086; MetaNetX MNXR153054

445. ATPase (ATPase_h_EXP_97), EC 3.6.3.14
   Adenosine 5-diphosphate [chloroplast] + Orthophosphate [chloroplast] + 4 H+, proton [thylakoidLumen] + 0.0328775 prot_G01597 [chloroplast] + 0.00463818 prot_G01605 [chloroplast] + 0.0162728 prot_G01661 [chloroplast] + 0.032 prot_G01691 [chloroplast] + 0.00481268 prot_G01700 [chloroplast] + 0.0149979 prot_P56759 [chloroplast] -> H2O, water [chloroplast] + Adenosine 5-triphosphate [chloroplast] + 3 H+, proton [chloroplast]
   Genes: ATZin9_CG10160 and ATZin9_CG10270 and ATZin9_CG10600 and ATZin9_CG11120 and ATZin9_CG11130 and AtCg00130
   Rhea 13065, 13066; KEGG R00086; MetaNetX MNXR153054

446. ATPase (reversible) (ATPase_h_REV_EXP_97), EC 3.6.3.14
   H2O, water [chloroplast] + Adenosine 5-triphosphate [chloroplast] + 3 H+, proton [chloroplast] + 0.0328775 prot_G01597 [chloroplast] + 0.00463818 prot_G01605 [chloroplast] + 0.0162728 prot_G01661 [chloroplast] + 0.032 prot_G01691 [chloroplast] + 0.00481268 prot_G01700 [chloroplast] + 0.0149979 prot_P56759 [chloroplast] -> Adenosine 5-diphosphate [chloroplast] + Orthophosphate [chloroplast] + 4 H+, proton [thylakoidLumen]
   Genes: ATZin9_CG10160 and ATZin9_CG10270 and ATZin9_CG10600 and ATZin9_CG11120 and ATZin9_CG11130 and AtCg00130
   Rhea 13065, 13066; KEGG R00086; MetaNetX MNXR153054

447. ATPase (ATPase_h_EXP_98), EC 3.6.3.14
   Adenosine 5-diphosphate [chloroplast] + Orthophosphate [chloroplast] + 4 H+, proton [thylakoidLumen] + 0.00481268 prot_G01576 [chloroplast] + 0.032 prot_G01588 [chloroplast] + 0.0328775 prot_G01597 [chloroplast] + 0.00463818 prot_G01605 [chloroplast] + 0.0162728 prot_G01661 [chloroplast] + 0.0149979 prot_P56759 [chloroplast] -> H2O, water [chloroplast] + Adenosine 5-triphosphate [chloroplast] + 3 H+, proton [chloroplast]
   Genes: ATZin9_CG10160 and ATZin9_CG10260 and ATZin9_CG10610 and ATZin9_CG11120 and ATZin9_CG11130 and AtCg00130
   Rhea 13065, 13066; KEGG R00086; MetaNetX MNXR153054

448. ATPase (reversible) (ATPase_h_REV_EXP_98), EC 3.6.3.14
   H2O, water [chloroplast] + Adenosine 5-triphosphate [chloroplast] + 3 H+, proton [chloroplast] + 0.00481268 prot_G01576 [chloroplast] + 0.032 prot_G01588 [chloroplast] + 0.0328775 prot_G01597 [chloroplast] + 0.00463818 prot_G01605 [chloroplast] + 0.0162728 prot_G01661 [chloroplast] + 0.0149979 prot_P56759 [chloroplast] -> Adenosine 5-diphosphate [chloroplast] + Orthophosphate [chloroplast] + 4 H+, proton [thylakoidLumen]
   Genes: ATZin9_CG10160 and ATZin9_CG10260 and ATZin9_CG10610 and ATZin9_CG11120 and ATZin9_CG11130 and AtCg00130
   Rhea 13065, 13066; KEGG R00086; MetaNetX MNXR153054

449. ATPase (ATPase_h_EXP_99), EC 3.6.3.14
   Adenosine 5-diphosphate [chloroplast] + Orthophosphate [chloroplast] + 4 H+, proton [thylakoidLumen] + 0.0162728 prot_G01564 [chloroplast] + 0.032 prot_G01581 [chloroplast] + 0.0328775 prot_G01597 [chloroplast] + 0.00463818 prot_G01605 [chloroplast] + 0.00481268 prot_G01693 [chloroplast] + 0.0149979 prot_P56759 [chloroplast] -> H2O, water [chloroplast] + Adenosine 5-triphosphate [chloroplast] + 3 H+, proton [chloroplast]
   Genes: ATZin9_CG10060 and ATZin9_CG10480 and ATZin9_CG10490 and ATZin9_CG11120 and ATZin9_CG11130 and AtCg00130
   Rhea 13065, 13066; KEGG R00086; MetaNetX MNXR153054

450. ATPase (reversible) (ATPase_h_REV_EXP_99), EC 3.6.3.14
   H2O, water [chloroplast] + Adenosine 5-triphosphate [chloroplast] + 3 H+, proton [chloroplast] + 0.0162728 prot_G01564 [chloroplast] + 0.032 prot_G01581 [chloroplast] + 0.0328775 prot_G01597 [chloroplast] + 0.00463818 prot_G01605 [chloroplast] + 0.00481268 prot_G01693 [chloroplast] + 0.0149979 prot_P56759 [chloroplast] -> Adenosine 5-diphosphate [chloroplast] + Orthophosphate [chloroplast] + 4 H+, proton [thylakoidLumen]
   Genes: ATZin9_CG10060 and ATZin9_CG10480 and ATZin9_CG10490 and ATZin9_CG11120 and ATZin9_CG11130 and AtCg00130
   Rhea 13065, 13066; KEGG R00086; MetaNetX MNXR153054

451. ATP phosphohydrolase (NGAM_h), EC 3.6.1.5, 3.6.1.8, 3.6.1.15, 3.6.1.-, 7.1.2.2
   H2O, water + Adenosine 5-triphosphate + 0.331164 prot_G00394 + 0.324491 prot_G01208 -> Adenosine 5-diphosphate + Orthophosphate + H+, proton  (chloroplast)
   Genes: ATZin9_1G28430 and ATZin9_5G64330

452. ferredoxin---quinone oxidoreductase (H+-translocating); NDH-1L complex; 7.1.1.10 (NDH_h_EXP_1), EC 7.1.1.-
   6 H+, proton [chloroplast] + 2 Reduced ferredoxin [chloroplast] + Plastoquinone-9 [chloroplast] + 0.0342423 prot_G01641 [chloroplast] -> 4 H+, proton [thylakoidLumen] + 2 Oxidized ferredoxin [chloroplast] + Plastoquinol-9 [chloroplast]
   Genes: ATZin9_CG10240
   Note: 10.7554/eLife.49305

453. photosystem I (PSI_h_EXP_1), EC 1.97.1.12
   Oxidized ferredoxin + Photon + Reduced plastocyanin + 0.00779213 prot_G00096 + 0.010178 prot_G00100 + 0.00905254 prot_G00117 + 0.00908125 prot_G00175 + 0.0133628 prot_G00179 + 0.0144818 prot_G00235 + 0.00900086 prot_G00491 + 0.0110078 prot_G00597 + 0.0137037 prot_G01038 + 0.0110085 prot_G01327 + 0.0984317 prot_G01658 + 0.00296727 prot_P56768 + 0.00359532 prot_P56769 + 0.00648722 prot_P62090 -> Reduced ferredoxin + Oxidized plastocyanin  (chloroplast)
   Genes: ATZin9_CG10220 and AtCg00510 and AtCg00630 and AtCg01060 and ATZin9_1G12020 and ATZin9_1G17210 and ATZin9_1G36990 and ATZin9_1G37890 and ATZin9_1G47310 and ATZin9_1G49840 and ATZin9_2G21340 and ATZin9_2G46810 and ATZin9_4G20440 and ATZin9_5G62090
   KEGG R09542; MetaNetX MNXR112961

454. ferredoxin---quinone oxidoreductase (H+-translocating); NDH-1L complex; 7.1.1.10 (NDH_h_EXP_10), EC 7.1.1.-
   6 H+, proton [chloroplast] + 2 Reduced ferredoxin [chloroplast] + Plastoquinone-9 [chloroplast] + 2.06345 prot_G01643 [chloroplast] -> 4 H+, proton [thylakoidLumen] + 2 Oxidized ferredoxin [chloroplast] + Plastoquinol-9 [chloroplast]
   Genes: ATZin9_CG11480
   Note: 10.7554/eLife.49305

455. photosystem I (PSI_h_EXP_10), EC 1.97.1.12
   Oxidized ferredoxin + Photon + Reduced plastocyanin + 0.00779213 prot_G00096 + 0.010178 prot_G00100 + 0.00905254 prot_G00117 + 0.00908125 prot_G00175 + 0.0144818 prot_G00235 + 0.00900086 prot_G00491 + 0.0110078 prot_G00597 + 0.0137037 prot_G01038 + 0.0135128 prot_G01056 + 0.0110085 prot_G01327 + 0.0984317 prot_G01658 + 0.00296727 prot_P56768 + 0.00359532 prot_P56769 + 0.00648722 prot_P62090 -> Reduced ferredoxin + Oxidized plastocyanin  (chloroplast)
   Genes: ATZin9_CG10220 and AtCg00510 and AtCg00630 and AtCg01060 and ATZin9_1G17210 and ATZin9_1G36990 and ATZin9_1G37890 and ATZin9_1G47310 and ATZin9_1G49840 and ATZin9_2G21340 and ATZin9_2G46810 and ATZin9_4G13660 and ATZin9_4G20440 and ATZin9_5G62090
   KEGG R09542; MetaNetX MNXR112961

456. ferredoxin---quinone oxidoreductase (H+-translocating); NDH-1L complex; 7.1.1.10 (NDH_h_EXP_11), EC 7.1.1.-
   6 H+, proton [chloroplast] + 2 Reduced ferredoxin [chloroplast] + Plastoquinone-9 [chloroplast] + 9.30065 prot_G01571 [chloroplast] -> 4 H+, proton [thylakoidLumen] + 2 Oxidized ferredoxin [chloroplast] + Plastoquinol-9 [chloroplast]
   Genes: ATZin9_CG11530
   Note: 10.7554/eLife.49305

457. photosystem I (PSI_h_EXP_11), EC 1.97.1.12
   Oxidized ferredoxin + Photon + Reduced plastocyanin + 0.00779213 prot_G00096 + 0.010178 prot_G00100 + 0.00905254 prot_G00117 + 0.00908125 prot_G00175 + 0.0144818 prot_G00235 + 0.00900086 prot_G00491 + 0.0110078 prot_G00597 + 0.0137037 prot_G01038 + 0.0135128 prot_G01056 + 0.0110085 prot_G01327 + 0.0984317 prot_G01676 + 0.00296727 prot_P56768 + 0.00359532 prot_P56769 + 0.00648722 prot_P62090 -> Reduced ferredoxin + Oxidized plastocyanin  (chloroplast)
   Genes: ATZin9_CG10460 and AtCg00510 and AtCg00630 and AtCg01060 and ATZin9_1G17210 and ATZin9_1G36990 and ATZin9_1G37890 and ATZin9_1G47310 and ATZin9_1G49840 and ATZin9_2G21340 and ATZin9_2G46810 and ATZin9_4G13660 and ATZin9_4G20440 and ATZin9_5G62090
   KEGG R09542; MetaNetX MNXR112961

458. ferredoxin---quinone oxidoreductase (H+-translocating); NDH-1L complex; 7.1.1.10 (NDH_h_EXP_12), EC 7.1.1.-
   6 H+, proton [chloroplast] + 2 Reduced ferredoxin [chloroplast] + Plastoquinone-9 [chloroplast] + 1.99597 prot_G00026 [chloroplast] -> 4 H+, proton [thylakoidLumen] + 2 Oxidized ferredoxin [chloroplast] + Plastoquinol-9 [chloroplast]
   Genes: ATZin9_1G22930
   Note: 10.7554/eLife.49305

459. photosystem I (PSI_h_EXP_12), EC 1.97.1.12
   Oxidized ferredoxin + Photon + Reduced plastocyanin + 0.00779213 prot_G00096 + 0.010178 prot_G00100 + 0.00905254 prot_G00117 + 0.00908125 prot_G00175 + 0.0144818 prot_G00235 + 0.00900086 prot_G00491 + 0.0110078 prot_G00597 + 0.0137037 prot_G01038 + 0.0135128 prot_G01056 + 0.0110085 prot_G01327 + 0.0984317 prot_G01618 + 0.00296727 prot_P56768 + 0.00359532 prot_P56769 + 0.00648722 prot_P62090 -> Reduced ferredoxin + Oxidized plastocyanin  (chloroplast)
   Genes: ATZin9_CG10570 and AtCg00510 and AtCg00630 and AtCg01060 and ATZin9_1G17210 and ATZin9_1G36990 and ATZin9_1G37890 and ATZin9_1G47310 and ATZin9_1G49840 and ATZin9_2G21340 and ATZin9_2G46810 and ATZin9_4G13660 and ATZin9_4G20440 and ATZin9_5G62090
   KEGG R09542; MetaNetX MNXR112961

460. ferredoxin---quinone oxidoreductase (H+-translocating); NDH-1L complex; 7.1.1.10 (NDH_h_EXP_13), EC 7.1.1.-
   6 H+, proton [chloroplast] + 2 Reduced ferredoxin [chloroplast] + Plastoquinone-9 [chloroplast] + 4.99258 prot_G00139 [chloroplast] -> 4 H+, proton [thylakoidLumen] + 2 Oxidized ferredoxin [chloroplast] + Plastoquinol-9 [chloroplast]
   Genes: ATZin9_1G24730
   Note: 10.7554/eLife.49305

461. photosystem I (PSI_h_EXP_13), EC 1.97.1.12
   Oxidized ferredoxin + Photon + Reduced plastocyanin + 0.00779213 prot_G00096 + 0.010178 prot_G00100 + 0.00905254 prot_G00117 + 0.0133628 prot_G00179 + 0.0144818 prot_G00235 + 0.0110078 prot_G00597 + 0.00904034 prot_G00842 + 0.0137037 prot_G01038 + 0.00885587 prot_G01120 + 0.0110085 prot_G01327 + 0.0984317 prot_G01658 + 0.00296727 prot_P56768 + 0.00359532 prot_P56769 + 0.00648722 prot_P62090 -> Reduced ferredoxin + Oxidized plastocyanin  (chloroplast)
   Genes: ATZin9_CG10220 and AtCg00510 and AtCg00630 and AtCg01060 and ATZin9_1G12020 and ATZin9_1G17210 and ATZin9_1G36990 and ATZin9_1G37890 and ATZin9_1G49840 and ATZin9_2G46810 and ATZin9_3G25330 and ATZin9_4G20440 and ATZin9_4G36360 and ATZin9_5G62090
   KEGG R09542; MetaNetX MNXR112961

462. ferredoxin---quinone oxidoreductase (H+-translocating); NDH-1L complex; 7.1.1.10 (NDH_h_EXP_14), EC 7.1.1.-
   6 H+, proton [chloroplast] + 2 Reduced ferredoxin [chloroplast] + Plastoquinone-9 [chloroplast] + 16.6114 prot_G00286 [chloroplast] -> 4 H+, proton [thylakoidLumen] + 2 Oxidized ferredoxin [chloroplast] + Plastoquinol-9 [chloroplast]
   Genes: ATZin9_1G27270
   Note: 10.7554/eLife.49305

463. photosystem I (PSI_h_EXP_14), EC 1.97.1.12
   Oxidized ferredoxin + Photon + Reduced plastocyanin + 0.00779213 prot_G00096 + 0.010178 prot_G00100 + 0.00905254 prot_G00117 + 0.0133628 prot_G00179 + 0.0144818 prot_G00235 + 0.0110078 prot_G00597 + 0.00904034 prot_G00842 + 0.0137037 prot_G01038 + 0.00885587 prot_G01120 + 0.0110085 prot_G01327 + 0.0984317 prot_G01676 + 0.00296727 prot_P56768 + 0.00359532 prot_P56769 + 0.00648722 prot_P62090 -> Reduced ferredoxin + Oxidized plastocyanin  (chloroplast)
   Genes: ATZin9_CG10460 and AtCg00510 and AtCg00630 and AtCg01060 and ATZin9_1G12020 and ATZin9_1G17210 and ATZin9_1G36990 and ATZin9_1G37890 and ATZin9_1G49840 and ATZin9_2G46810 and ATZin9_3G25330 and ATZin9_4G20440 and ATZin9_4G36360 and ATZin9_5G62090
   KEGG R09542; MetaNetX MNXR112961

464. ferredoxin---quinone oxidoreductase (H+-translocating); NDH-1L complex; 7.1.1.10 (NDH_h_EXP_15), EC 7.1.1.-
   6 H+, proton [chloroplast] + 2 Reduced ferredoxin [chloroplast] + Plastoquinone-9 [chloroplast] + 21.9809 prot_G00073 [chloroplast] -> 4 H+, proton [thylakoidLumen] + 2 Oxidized ferredoxin [chloroplast] + Plastoquinol-9 [chloroplast]
   Genes: ATZin9_1G62870
   Note: 10.7554/eLife.49305

465. photosystem I (PSI_h_EXP_15), EC 1.97.1.12
   Oxidized ferredoxin + Photon + Reduced plastocyanin + 0.00779213 prot_G00096 + 0.010178 prot_G00100 + 0.00905254 prot_G00117 + 0.0133628 prot_G00179 + 0.0144818 prot_G00235 + 0.0110078 prot_G00597 + 0.00904034 prot_G00842 + 0.0137037 prot_G01038 + 0.00885587 prot_G01120 + 0.0110085 prot_G01327 + 0.0984317 prot_G01618 + 0.00296727 prot_P56768 + 0.00359532 prot_P56769 + 0.00648722 prot_P62090 -> Reduced ferredoxin + Oxidized plastocyanin  (chloroplast)
   Genes: ATZin9_CG10570 and AtCg00510 and AtCg00630 and AtCg01060 and ATZin9_1G12020 and ATZin9_1G17210 and ATZin9_1G36990 and ATZin9_1G37890 and ATZin9_1G49840 and ATZin9_2G46810 and ATZin9_3G25330 and ATZin9_4G20440 and ATZin9_4G36360 and ATZin9_5G62090
   KEGG R09542; MetaNetX MNXR112961

466. ferredoxin---quinone oxidoreductase (H+-translocating); NDH-1L complex; 7.1.1.10 (NDH_h_EXP_16), EC 7.1.1.-
   6 H+, proton [chloroplast] + 2 Reduced ferredoxin [chloroplast] + Plastoquinone-9 [chloroplast] + 161.198 prot_G00232 [chloroplast] -> 4 H+, proton [thylakoidLumen] + 2 Oxidized ferredoxin [chloroplast] + Plastoquinol-9 [chloroplast]
   Genes: ATZin9_1G66700
   Note: 10.7554/eLife.49305